Citrate cycle (TCA cycle) - Picosynechococcus sp. PCC 73109
KEGG pathway syv00020
Organism: Picosynechococcus sp. PCC 73109 (Prokaryotes > Bacteria > Cyanobacteriota > Picosynechococcus)
The steps and any description are KEGG's general ones. This genome's genes are matched to them by orthology.
Class: Metabolism > Carbohydrate metabolism

The citrate cycle (TCA cycle, Krebs cycle) is an important aerobic pathway for the final steps of the oxidation of carbohydrates and fatty acids. The cycle starts with acetyl-CoA, the activated form of acetate, derived from glycolysis and pyruvate oxidation for carbohydrates and from beta oxidation of fatty acids. The two-carbon acetyl group in acetyl-CoA is transferred to the four-carbon compound of oxaloacetate to form the six-carbon compound of citrate. In a series of reactions two carbons in citrate are oxidized to CO2 and the reaction pathway supplies NADH for use in the oxidative phosphorylation and other metabolic processes. The pathway also supplies important precursor metabolites including 2-oxoglutarate. At the end of the cycle the remaining four-carbon part is transformed back to oxaloacetate. According to the genome sequence data, many organisms seem to lack genes for the full cycle, but contain genes for specific segments.

Citrate cycle, first carbon oxidation, oxaloacetate => 2-oxoglutarate (module M00010, complete in this genome)
Step 1: Oxaloacetate + Acetyl-CoA <=> Citrate. Citrate + CoA <=> Acetyl-CoA + H2O + Oxaloacetate (R00351, EC 2.3.3.1, 2.3.3.5). Catalysed by citrate synthase: AWQ23_13075.
Step 2: Citrate <=> Isocitrate. Citrate <=> cis-Aconitate + H2O (R01325, EC 4.2.1.3). Catalysed by aconitate hydratase 2 / 2-methylisocitrate dehydratase: AWQ23_08615. Then: Isocitrate <=> cis-Aconitate + H2O (R01900, EC 4.2.1.3). Catalysed by aconitate hydratase 2 / 2-methylisocitrate dehydratase: AWQ23_08615. Alternatively: Citrate <=> Isocitrate (R01324, EC 4.2.1.3). Catalysed by aconitate hydratase 2 / 2-methylisocitrate dehydratase: AWQ23_08615.
Step 3: Isocitrate => 2-Oxoglutarate. Isocitrate + NADP+ <=> Oxalosuccinate + NADPH + H+ (R01899, EC 1.1.1.42). Catalysed by isocitrate dehydrogenase: AWQ23_04355. Then: Oxalosuccinate <=> 2-Oxoglutarate + CO2 (R00268, EC 1.1.1.42). Catalysed by isocitrate dehydrogenase: AWQ23_04355. Alternatively: Isocitrate + NADP+ <=> 2-Oxoglutarate + CO2 + NADPH + H+ (R00267, EC 1.1.1.42). Catalysed by isocitrate dehydrogenase: AWQ23_04355.

Pyruvate oxidation, pyruvate => acetyl-CoA (module M00307, complete in this genome)
Step 1: Pyruvate + Thiamin diphosphate => 2-(alpha-Hydroxyethyl)thiamine diphosphate. Pyruvate + Thiamin diphosphate <=> 2-(alpha-Hydroxyethyl)thiamine diphosphate + CO2 (R00014, EC 1.2.4.1). Catalysed by pyruvate dehydrogenase E1 component subunit alpha: AWQ23_01915; pyruvate dehydrogenase E1 component subunit beta: AWQ23_03435.
Step 2: 2-(alpha-Hydroxyethyl)thiamine diphosphate + Enzyme N6-(lipoyl)lysine <=> [Dihydrolipoyllysine-residue acetyltransferase] S-acetyldihydrolipoyllysine + Thiamin diphosphate (R03270, EC 1.2.4.1). Catalysed by pyruvate dehydrogenase E1 component subunit alpha: AWQ23_01915; pyruvate dehydrogenase E1 component subunit beta: AWQ23_03435.
Step 3: [Dihydrolipoyllysine-residue acetyltransferase] S-acetyldihydrolipoyllysine <=> Acetyl-CoA + Enzyme N6-(dihydrolipoyl)lysine. Acetyl-CoA + Enzyme N6-(dihydrolipoyl)lysine <=> CoA + [Dihydrolipoyllysine-residue acetyltransferase] S-acetyldihydrolipoyllysine (R02569, EC 2.3.1.12). Catalysed by pyruvate dehydrogenase E2 component (dihydrolipoyllysine-residue acetyltransferase): AWQ23_00690.
* Alternative to steps 1-3: Pyruvate => Acetyl-CoA. Pyruvate + CoA + NAD+ <=> Acetyl-CoA + CO2 + NADH + H+ (R00209, EC 1.2.1.104). Catalysed by pyruvate dehydrogenase E1 component subunit alpha: AWQ23_01915; pyruvate dehydrogenase E1 component subunit beta: AWQ23_03435; dihydrolipoyl dehydrogenase: AWQ23_05790; pyruvate dehydrogenase E2 component (dihydrolipoyllysine-residue acetyltransferase): AWQ23_00690. Alternatively: 2 Reduced ferredoxin + Acetyl-CoA + CO2 + 2 H+ <=> 2 Oxidized ferredoxin + Pyruvate + CoA (R01196, EC 1.2.7.1). Catalysed by pyruvate-ferredoxin/flavodoxin oxidoreductase: AWQ23_07400. Alternatively: Pyruvate + CoA + Oxidized flavodoxin <=> Acetyl-CoA + CO2 + Reduced flavodoxin (R10866, EC 1.2.8.1). Catalysed by pyruvate-ferredoxin/flavodoxin oxidoreductase: AWQ23_07400.
Step 4: Enzyme N6-(dihydrolipoyl)lysine <=> Enzyme N6-(lipoyl)lysine. Enzyme N6-(dihydrolipoyl)lysine + NAD+ <=> Enzyme N6-(lipoyl)lysine + NADH + H+ (R07618, EC 1.8.1.4). Catalysed by dihydrolipoyl dehydrogenase: AWQ23_05790.

Citrate cycle (TCA cycle, Krebs cycle) (module M00009, partly present)
Step 1: Acetyl-CoA + Oxaloacetate <=> Citrate. Reaction R00351 (AWQ23_13075), as in step 1 of module M00010.
Step 2: Citrate <=> Isocitrate. Reaction R01325 (AWQ23_08615), as in step 2 of module M00010. Then: Reaction R01900 (AWQ23_08615), as in step 2 of module M00010. Alternatively: Reaction R01324 (AWQ23_08615), as in step 2 of module M00010.
Step 3: Isocitrate => 2-Oxoglutarate. Reaction R01899 (AWQ23_04355), as in step 3 of module M00010. Then: Reaction R00268 (AWQ23_04355), as in step 3 of module M00010. Alternatively: Reaction R00267 (AWQ23_04355), as in step 3 of module M00010.
Step 4: 2-Oxoglutarate + Enzyme N6-(lipoyl)lysine => [Dihydrolipoyllysine-residue succinyltransferase] S-succinyldihydrolipoyllysine. Reaction R00621 then R03316 or R01700. No gene is listed for this step.
Step 5: [Dihydrolipoyllysine-residue succinyltransferase] S-succinyldihydrolipoyllysine <=> Succinyl-CoA + Enzyme N6-(dihydrolipoyl)lysine. Reaction R02570. No gene is listed for this step.
Step 6: Enzyme N6-(dihydrolipoyl)lysine <=> Enzyme N6-(lipoyl)lysine. Reaction R07618 (AWQ23_05790), as in step 4 of module M00307.
Step 7: Succinyl-CoA <=> Succinate. ATP + Succinate + CoA <=> ADP + Orthophosphate + Succinyl-CoA (R00405, EC 6.2.1.5). Catalysed by succinyl-CoA synthetase alpha subunit: AWQ23_04610; succinyl-CoA synthetase beta subunit: AWQ23_04615.
Step 8: Succinate <=> Fumarate. Quinone + Succinate <=> Hydroquinone + Fumarate (R02164, EC 1.3.5.1). Catalysed by succinate dehydrogenase flavoprotein subunit: AWQ23_12820; succinate dehydrogenase iron-sulfur subunit: AWQ23_05630; succinate dehydrogenase cytochrome b subunit: AWQ23_04340.
Step 9: Fumarate <=> (S)-Malate. Reaction R01082. No gene is listed for this step.
Step 10: (S)-Malate <=> Oxaloacetate. (S)-Malate + NAD+ <=> Oxaloacetate + NADH + H+ (R00342, EC 1.1.1.37). Catalysed by malate dehydrogenase: AWQ23_10485.

Compounds on the reference map, across all species
Pyruvate; Acetyl-CoA; 2-Oxoglutarate; Oxaloacetate; Succinate; Thiamin diphosphate; Phosphoenolpyruvate; Succinyl-CoA; Fumarate; (S)-Malate; Citrate; Isocitrate; cis-Aconitate; 2-(alpha-Hydroxyethyl)thiamine diphosphate; Oxalosuccinate; 3-Carboxy-1-hydroxypropyl-ThPP; Enzyme N6-(lipoyl)lysine; Enzyme N6-(dihydrolipoyl)lysine; [Dihydrolipoyllysine-residue succinyltransferase] S-succinyldihydrolipoyllysine; [Dihydrolipoyllysine-residue acetyltransferase] S-acetyldihydrolipoyllysine

Modules complete in this genome
* Citrate cycle, first carbon oxidation, oxaloacetate => 2-oxoglutarate (M00010)
* Pyruvate oxidation, pyruvate => acetyl-CoA (M00307)

Related pathways
* Glycolysis / Gluconeogenesis; Fatty acid biosynthesis; Fatty acid degradation; Oxidative phosphorylation; Arginine biosynthesis; Alanine, aspartate and glutamate metabolism; Valine, leucine and isoleucine degradation; Tyrosine metabolism; D-Amino acid metabolism; Glyoxylate and dicarboxylate metabolism
